EMBL GEMs Megasphaera micronuciformis F0359: Vitamins and Cofactor Biosynthesis
Organism: Megasphaera micronuciformis F0359
6 reactions and 4 genes.
The model file names no subsystems; reactions are grouped by the subsystem or pathway that their identifiers have in BiGG, VMH, KEGG or MetaCyc, so a group may be only a fragment of its pathway.

1. Acyl Carrier Protein Synthase, EC 3.6.1.-
   Coenzyme A + H2O → 2 H+ + Pantetheine 4'-phosphate + Adenosine 3',5'-bisphosphate  (cytosol)
   Genes: WP_006942804.1

2. Hydroxymethylpyrimidine kinase (CTP)
   4-Amino-5-hydroxymethyl-2-methylpyrimidine + CTP → 4-Amino-2-methyl-5-phosphomethylpyrimidine + CDP + H+  (cytosol)
   Genes: WP_006942386.1

3. Hydroxymethylpyrimidine kinase (UTP)
   4-Amino-5-hydroxymethyl-2-methylpyrimidine + UTP → 4-Amino-2-methyl-5-phosphomethylpyrimidine + H+ + UDP  (cytosol)
   Genes: WP_006942386.1

4. Hydroxymethylpyrimidine kinase (GTP)
   4-Amino-5-hydroxymethyl-2-methylpyrimidine + GTP → 4-Amino-2-methyl-5-phosphomethylpyrimidine + GDP + H+  (cytosol)
   Genes: WP_006942386.1

5. 2C-methyl-D-erythritol 2,4 cyclodiphosphate dehydratase
   2-C-methyl-D-erythritol 2,4-cyclodiphosphate + H+ + Ferredoxin (reduced form 4:2) → 1-hydroxy-2-methyl-2-(E)-butenyl 4-diphosphate + H2O + Ferredoxin (oxidized form 4:2)  (cytosol)
   Genes: WP_006942512.1

6. Phosphopantothenate-cysteine ligase, EC 6.3.2.5
   D-4'-Phosphopantothenate + CTP + L-Cysteine → N-((R)-4-Phosphopantothenoyl)-L-cysteine + CDP + H+ + Phosphate  (cytosol)
   Genes: WP_006942553.1